Cardiolipin Biosynthesis CL(i-14:0/17:0/23:0/a-25:0) (PW323199)

Organism: Mus musculus
Category: Metabolic
Propagated by homology from PW239225

Reactions among these elements:
1. Dihydroxyacetone phosphate + NADH => Glycerol 3-phosphate + NAD; enzyme: Glycerol-3-phosphate dehydrogenase [NAD(+)], cytoplasmic (Gpd1)
2. Isotetradecanoyl-CoA + Glycerol 3-phosphate => Coenzyme A + LysoPA(i-14:0/0:0); enzyme: Glycerol-3-phosphate acyltransferase

Proteins:
Glycerol-3-phosphate dehydrogenase [NAD(+)], cytoplasmic (Gpd1, P13707); Glycerol-3-phosphate dehydrogenase [NAD(+)], cytoplasmic (Gpd1, Q5DTS5); 1-Acyl-sn-glycerol-3-phosphate acyltransferase epsilon (Agpat5, Q9D1E8); 1-acyl-sn-glycerol-3-phosphate acyltransferase epsilon (Agpat5, Q8CGN6); Phosphatidate cytidylyltransferase 2 (Cds2, Q99L43); Phosphatidate cytidylyltransferase 2 (Cds2, Q6NSU1); CDP-diacylglycerol--glycerol-3-phosphate 3-phosphatidyltransferase, mitochondrial (Pgs1, Q8BHF7); CDP-diacylglycerol--glycerol-3-phosphate 3-phosphatidyltransferase, mitochondrial (Pgs1, Q8R4R7); Phosphatidylglycerophosphatase and protein-tyrosine phosphatase 1 (Ptpmt1, Q66GT5); Phosphatidylglycerophosphatase and protein-tyrosine phosphatase 1 (Ptpmt1, Q9D622); Glycerol-3-phosphate acyltransferase; Cardiolipin synthase

Genes in the diagram:
Gpam, Crls1

Metabolites:
Coenzyme A; Cytidine monophosphate; Cytidine triphosphate; Dihydroxyacetone phosphate; Glycerol 3-phosphate; Heptadecanoyl-CoA; Hydrogen Ion; Isotetradecanoyl-CoA; LysoPA(i-14:0/0:0); NAD; NADH; PG(16:0/16:0); Phosphate; Pyrophosphate; Water

Summary:
Cardiolipin (CL) is an important component of the inner mitochondrial membrane where it constitutes about 20% of the total lipid composition. It is essential for the optimal function of numerous enzymes that are involved in mitochondrial energy metabolism (Wikipedia). Cardiolipin biosynthesis occurs mainly in the mitochondria, but there also exists an alternative synthesis route for CDP-diacylglycerol that takes place in the endoplasmic reticulum. This second route may supplement this pathway. All membrane-localized enzymes are coloured dark green in the image. First, dihydroxyacetone phosphate (or glycerone phosphate) from glycolysis is used by the cytosolic enzyme glycerol-3-phosphate dehydrogenase [NAD(+)] to synthesize sn-glycerol 3-phosphate. Second, the mitochondrial outer membrane enzyme glycerol-3-phosphate acyltransferase esterifies an acyl-group to the sn-1 position of sn-glycerol 3-phosphate to form 1-acyl-sn-glycerol 3-phosphate (lysophosphatidic acid or LPA). Third, the enzyme 1-acyl-sn-glycerol-3-phosphate acyltransferase converts LPA into phosphatidic acid (PA or 1,2-diacyl-sn-glycerol 3-phosphate) by esterifying an acyl-group to the sn-2 position of the glycerol backbone. PA is then transferred to the inner mitochondrial membrane to continue cardiolipin synthesis. Fourth, magnesium-dependent phosphatidate cytidylyltransferase catalyzes the conversion of PA into CDP-diacylglycerol. Fifth, CDP-diacylglycerol--glycerol-3-phosphate 3-phosphatidyltransferase synthesizes phosphatidylglycerophosphate (PGP). Sixth, phosphatidylglycerophosphatase and protein-tyrosine phosphatase dephosphorylates PGP to form phosphatidylglycerol (PG). Last, cardiolipin synthase catalyzes the synthesis of cardiolipin by transferring a phosphatidyl group from a second CDP-diacylglycerol to PG. It requires a divalent metal cation cofactor.